One subsystem of ecModel (SysBioChalmers/EnzymeConstrained_humanModels), a genome-scale metabolic model of Homo sapiens: 694 reactions and 64 genes (part 3 of 4).

303. (No11)
   1.8769e-05 prot_P55084 [extracellular] + pmet_HMR_1068 [cytosol] → 12,13-epoxy-(6Z,9Z)-octadecadienoic acid [cytosol] + acetyl-CoA [cytosol] + AMP [cytosol] + H2O2 [cytosol] + NADH [cytosol] + PPi [cytosol]
   Genes: HADHB

304. (No12)
   1.5288e-07 prot_Q16836 [extracellular] + pmet_HMR_1068 [cytosol] → 12,13-epoxy-(6Z,9Z)-octadecadienoic acid [cytosol] + acetyl-CoA [cytosol] + AMP [cytosol] + H2O2 [cytosol] + NADH [cytosol] + PPi [cytosol]
   Genes: HADH

305. (No13)
   0.0095785 prot_O14975 [extracellular] + pmet_HMR_1068 [cytosol] → 12,13-epoxy-(6Z,9Z)-octadecadienoic acid [cytosol] + acetyl-CoA [cytosol] + AMP [cytosol] + H2O2 [cytosol] + NADH [cytosol] + PPi [cytosol]
   Genes: SLC27A2

306. (No14)
   4.6296e-05 prot_Q5K4L6 [extracellular] + pmet_HMR_1068 [cytosol] → 12,13-epoxy-(6Z,9Z)-octadecadienoic acid [cytosol] + acetyl-CoA [cytosol] + AMP [cytosol] + H2O2 [cytosol] + NADH [cytosol] + PPi [cytosol]
   Genes: SLC27A3

307. (No15)
   4.6296e-05 prot_Q4L235 [extracellular] + pmet_HMR_1068 [cytosol] → 12,13-epoxy-(6Z,9Z)-octadecadienoic acid [cytosol] + acetyl-CoA [cytosol] + AMP [cytosol] + H2O2 [cytosol] + NADH [cytosol] + PPi [cytosol]
   Genes: AASDH

308. (No16)
   12.8601 prot_Q15067 [extracellular] + pmet_HMR_1068 [cytosol] → 12,13-epoxy-(6Z,9Z)-octadecadienoic acid [cytosol] + acetyl-CoA [cytosol] + AMP [cytosol] + H2O2 [cytosol] + NADH [cytosol] + PPi [cytosol]
   Genes: ACOX1

309. (No17)
   4.6296e-05 prot_Q96CM8 [extracellular] + pmet_HMR_1068 [cytosol] → 12,13-epoxy-(6Z,9Z)-octadecadienoic acid [cytosol] + acetyl-CoA [cytosol] + AMP [cytosol] + H2O2 [cytosol] + NADH [cytosol] + PPi [cytosol]
   Genes: ACSF2

310. (No18)
   4.6296e-05 prot_Q6P1M0 [extracellular] + pmet_HMR_1068 [cytosol] → 12,13-epoxy-(6Z,9Z)-octadecadienoic acid [cytosol] + acetyl-CoA [cytosol] + AMP [cytosol] + H2O2 [cytosol] + NADH [cytosol] + PPi [cytosol]
   Genes: SLC27A4

311. (No19)
   1.8769e-05 prot_P42765 [extracellular] + pmet_HMR_1068 [cytosol] → 12,13-epoxy-(6Z,9Z)-octadecadienoic acid [cytosol] + acetyl-CoA [cytosol] + AMP [cytosol] + H2O2 [cytosol] + NADH [cytosol] + PPi [cytosol]
   Genes: ACAA2

312. (No20)
   4.6296e-05 prot_Q4G176 [extracellular] + pmet_HMR_1068 [cytosol] → 12,13-epoxy-(6Z,9Z)-octadecadienoic acid [cytosol] + acetyl-CoA [cytosol] + AMP [cytosol] + H2O2 [cytosol] + NADH [cytosol] + PPi [cytosol]
   Genes: ACSF3

313. (No21)
   8.4175e-07 prot_Q86TX2 [extracellular] + pmet_HMR_1068 [cytosol] → 12,13-epoxy-(6Z,9Z)-octadecadienoic acid [cytosol] + acetyl-CoA [cytosol] + AMP [cytosol] + H2O2 [cytosol] + NADH [cytosol] + PPi [cytosol]
   Genes: ACOT1

314. (No22)
   4.5612e-06 prot_Q9UHK6 [extracellular] + pmet_HMR_1068 [cytosol] → 12,13-epoxy-(6Z,9Z)-octadecadienoic acid [cytosol] + acetyl-CoA [cytosol] + AMP [cytosol] + H2O2 [cytosol] + NADH [cytosol] + PPi [cytosol]
   Genes: AMACR

315. (No2)
   2.1786e-05 prot_P20815 [extracellular] + pmet_HMR_0954 [cytosol] → 14,15-EET [cytosol] + H2O [cytosol] + NADP+ [cytosol]
   Genes: CYP3A5

316. (No3)
   5.3163e-06 prot_P11511 [extracellular] + pmet_HMR_0954 [cytosol] → 14,15-EET [cytosol] + H2O [cytosol] + NADP+ [cytosol]
   Genes: CYP19A1

317. (No4)
   2.1786e-05 prot_P04798 [extracellular] + pmet_HMR_0954 [cytosol] → 14,15-EET [cytosol] + H2O [cytosol] + NADP+ [cytosol]
   Genes: CYP1A1

318. (No5)
   2.1786e-05 prot_P24462 [extracellular] + pmet_HMR_0954 [cytosol] → 14,15-EET [cytosol] + H2O [cytosol] + NADP+ [cytosol]
   Genes: CYP3A7

319. (No6)
   2.1786e-05 prot_Q96SQ9 [extracellular] + pmet_HMR_0954 [cytosol] → 14,15-EET [cytosol] + H2O [cytosol] + NADP+ [cytosol]
   Genes: CYP2S1

320. (No7)
   0.0006065 prot_Q9HBI6 [extracellular] + pmet_HMR_0954 [cytosol] → 14,15-EET [cytosol] + H2O [cytosol] + NADP+ [cytosol]
   Genes: CYP4F11

321. (No8)
   2.1786e-05 prot_Q9HCS2 [extracellular] + pmet_HMR_0954 [cytosol] → 14,15-EET [cytosol] + H2O [cytosol] + NADP+ [cytosol]
   Genes: CYP4F12

322. (arm)
   arachidonate + FADH2 + O2 → pmet_HMR_0955  (cytosol)
   Genes: CYP2D6 or CYP3A5 or CYP19A1 or CYP1A1 or CYP3A7 or CYP2S1 or CYP4F11 or CYP4F12

323. (No1)
   2.2694e-06 prot_P10635 [extracellular] + pmet_HMR_0955 [cytosol] → 14,15-EET [cytosol] + FAD [cytosol] + H2O [cytosol]
   Genes: CYP2D6

324. (No2)
   2.2694e-06 prot_P20815 [extracellular] + pmet_HMR_0955 [cytosol] → 14,15-EET [cytosol] + FAD [cytosol] + H2O [cytosol]
   Genes: CYP3A5

325. (No3)
   5.3163e-06 prot_P11511 [extracellular] + pmet_HMR_0955 [cytosol] → 14,15-EET [cytosol] + FAD [cytosol] + H2O [cytosol]
   Genes: CYP19A1

326. (No4)
   2.2694e-06 prot_P04798 [extracellular] + pmet_HMR_0955 [cytosol] → 14,15-EET [cytosol] + FAD [cytosol] + H2O [cytosol]
   Genes: CYP1A1

327. (No5)
   2.2694e-06 prot_P24462 [extracellular] + pmet_HMR_0955 [cytosol] → 14,15-EET [cytosol] + FAD [cytosol] + H2O [cytosol]
   Genes: CYP3A7

328. (No6)
   2.2694e-06 prot_Q96SQ9 [extracellular] + pmet_HMR_0955 [cytosol] → 14,15-EET [cytosol] + FAD [cytosol] + H2O [cytosol]
   Genes: CYP2S1

329. (No7)
   0.0006065 prot_Q9HBI6 [extracellular] + pmet_HMR_0955 [cytosol] → 14,15-EET [cytosol] + FAD [cytosol] + H2O [cytosol]
   Genes: CYP4F11

330. (No8)
   2.2694e-06 prot_Q9HCS2 [extracellular] + pmet_HMR_0955 [cytosol] → 14,15-EET [cytosol] + FAD [cytosol] + H2O [cytosol]
   Genes: CYP4F12

331. (arm)
   arachidonate + FADH2 + O2 → pmet_HMR_0956  (endoplasmic reticulum)
   Genes: CYP2D6 or CYP3A5 or CYP19A1 or CYP1A1 or CYP3A7 or CYP2S1 or CYP4F11 or CYP4F12

332. (No1)
   2.2694e-06 prot_P10635 [extracellular] + pmet_HMR_0956 [endoplasmic reticulum] → 14,15-EET [endoplasmic reticulum] + FAD [endoplasmic reticulum] + H2O [endoplasmic reticulum]
   Genes: CYP2D6

333. (No2)
   2.2694e-06 prot_P20815 [extracellular] + pmet_HMR_0956 [endoplasmic reticulum] → 14,15-EET [endoplasmic reticulum] + FAD [endoplasmic reticulum] + H2O [endoplasmic reticulum]
   Genes: CYP3A5

334. (No3)
   5.3163e-06 prot_P11511 [extracellular] + pmet_HMR_0956 [endoplasmic reticulum] → 14,15-EET [endoplasmic reticulum] + FAD [endoplasmic reticulum] + H2O [endoplasmic reticulum]
   Genes: CYP19A1

335. (No4)
   2.2694e-06 prot_P04798 [extracellular] + pmet_HMR_0956 [endoplasmic reticulum] → 14,15-EET [endoplasmic reticulum] + FAD [endoplasmic reticulum] + H2O [endoplasmic reticulum]
   Genes: CYP1A1

336. (No5)
   2.2694e-06 prot_P24462 [extracellular] + pmet_HMR_0956 [endoplasmic reticulum] → 14,15-EET [endoplasmic reticulum] + FAD [endoplasmic reticulum] + H2O [endoplasmic reticulum]
   Genes: CYP3A7

337. (No6)
   2.2694e-06 prot_Q96SQ9 [extracellular] + pmet_HMR_0956 [endoplasmic reticulum] → 14,15-EET [endoplasmic reticulum] + FAD [endoplasmic reticulum] + H2O [endoplasmic reticulum]
   Genes: CYP2S1

338. (No7)
   0.0006065 prot_Q9HBI6 [extracellular] + pmet_HMR_0956 [endoplasmic reticulum] → 14,15-EET [endoplasmic reticulum] + FAD [endoplasmic reticulum] + H2O [endoplasmic reticulum]
   Genes: CYP4F11

339. (No8)
   2.2694e-06 prot_Q9HCS2 [extracellular] + pmet_HMR_0956 [endoplasmic reticulum] → 14,15-EET [endoplasmic reticulum] + FAD [endoplasmic reticulum] + H2O [endoplasmic reticulum]
   Genes: CYP4F12

340. (No1)
   arachidonate [cytosol] + O2 [cytosol] + 0.034722 prot_P09917 [extracellular] → 5(S)-HPETE [cytosol]
   Genes: ALOX5

341. (arm)
   5(S)-HPETE + 2 GSH → pmet_HMR_0960  (cytosol)
   Genes: GPX7 or PRDX6 or GPX8 or GPX4 or GPX2 or GPX3 or GPX1

342. (No1)
   1.3607e-06 prot_Q96SL4 [extracellular] + pmet_HMR_0960 [cytosol] → 5(S)-HETE [cytosol] + GSSG [cytosol] + H2O [cytosol]
   Genes: GPX7

343. (arm)
   5(S)-HETE + H+ + NADPH + O2 → pmet_HMR_0969  (cytosol)
   Genes: CYP4F11 or CYP4F2 or CYP4F3

344. (No1)
   0.0006065 prot_Q9HBI6 [extracellular] + pmet_HMR_0969 [cytosol] → 20-hydroxy-5S-HETE [cytosol] + H2O [cytosol] + NADP+ [cytosol]
   Genes: CYP4F11

345. (No2)
   0.0006065 prot_P78329 [extracellular] + pmet_HMR_0969 [cytosol] → 20-hydroxy-5S-HETE [cytosol] + H2O [cytosol] + NADP+ [cytosol]
   Genes: CYP4F2

346. (No3)
   9.1075e-06 prot_Q08477 [extracellular] + pmet_HMR_0969 [cytosol] → 20-hydroxy-5S-HETE [cytosol] + H2O [cytosol] + NADP+ [cytosol]
   Genes: CYP4F3

347. (arm)
   5(S)-HETE + NADP+ → pmet_HMR_0973  (cytosol)
   Genes: DHRS4 or CBR1

348. (No1)
   1.1431e-06 prot_Q9BTZ2 [extracellular] + pmet_HMR_0973 [cytosol] → 5-oxo-ETE [cytosol] + H+ [cytosol] + NADPH [cytosol]
   Genes: DHRS4

349. (No1)
   5-oxo-ETE [cytosol] + 2 H+ [cytosol] + O2 [cytosol] + 2.1204e-05 prot_P18054 [extracellular] → 5-oxo-12-HETE [cytosol] + H2O [cytosol]
   Genes: ALOX12

350. HMR 0979
   5-oxo-12-HETE → 5-oxo-6-trans-LTB4  (cytosol)

351. (reversible)
   5-oxo-6-trans-LTB4 → 5-oxo-12-HETE  (cytosol)

352. (reversible) (arm)
   5-oxo-12-HETE + H+ + NADPH → pmet_HMR_0980_REV  (cytosol)
   Genes: DHRS4 or CBR1

353. (reversible) (No1)
   1.5518e-06 prot_Q9BTZ2 [extracellular] + pmet_HMR_0980_REV [cytosol] → 5,12-DiHETE [cytosol] + NADP+ [cytosol]
   Genes: DHRS4

354. (arm)
   5,12-DiHETE + NADP+ → pmet_HMR_0980  (cytosol)
   Genes: DHRS4 or CBR1

355. (No1)
   1.1431e-06 prot_Q9BTZ2 [extracellular] + pmet_HMR_0980 [cytosol] → 5-oxo-12-HETE [cytosol] + H+ [cytosol] + NADPH [cytosol]
   Genes: DHRS4

356. (No2)
   1.1431e-06 prot_P16152 [extracellular] + pmet_HMR_0980 [cytosol] → 5-oxo-12-HETE [cytosol] + H+ [cytosol] + NADPH [cytosol]
   Genes: CBR1

357. (arm)
   5,12-DiHETE + H+ + NADPH + O2 → pmet_HMR_0981  (cytosol)
   Genes: CYP4F11 or CYP4F2 or CYP4F3

358. (No1)
   0.0006065 prot_Q9HBI6 [extracellular] + pmet_HMR_0981 [cytosol] → 5,12,20-TriHETE [cytosol] + H2O [cytosol] + NADP+ [cytosol]
   Genes: CYP4F11

359. (No2)
   0.0006065 prot_P78329 [extracellular] + pmet_HMR_0981 [cytosol] → 5,12,20-TriHETE [cytosol] + H2O [cytosol] + NADP+ [cytosol]
   Genes: CYP4F2

360. (No3)
   9.1075e-06 prot_Q08477 [extracellular] + pmet_HMR_0981 [cytosol] → 5,12,20-TriHETE [cytosol] + H2O [cytosol] + NADP+ [cytosol]
   Genes: CYP4F3

361. (reversible) (No2)
   1.5518e-06 prot_P16152 [extracellular] + pmet_HMR_0980_REV [cytosol] → 5,12-DiHETE [cytosol] + NADP+ [cytosol]
   Genes: CBR1

362. (reversible) (arm)
   5-oxo-ETE + H+ + NADPH → pmet_HMR_0973_REV  (cytosol)
   Genes: DHRS4 or CBR1

363. (reversible) (No1)
   1.5518e-06 prot_Q9BTZ2 [extracellular] + pmet_HMR_0973_REV [cytosol] → 5(S)-HETE [cytosol] + NADP+ [cytosol]
   Genes: DHRS4

364. (reversible) (No2)
   1.5518e-06 prot_P16152 [extracellular] + pmet_HMR_0973_REV [cytosol] → 5(S)-HETE [cytosol] + NADP+ [cytosol]
   Genes: CBR1

365. (No2)
   1.1431e-06 prot_P16152 [extracellular] + pmet_HMR_0973 [cytosol] → 5-oxo-ETE [cytosol] + H+ [cytosol] + NADPH [cytosol]
   Genes: CBR1

366. (No2)
   1.3275e-08 prot_P30041 [extracellular] + pmet_HMR_0960 [cytosol] → 5(S)-HETE [cytosol] + GSSG [cytosol] + H2O [cytosol]
   Genes: PRDX6

367. (No3)
   1.3607e-06 prot_Q8TED1 [extracellular] + pmet_HMR_0960 [cytosol] → 5(S)-HETE [cytosol] + GSSG [cytosol] + H2O [cytosol]
   Genes: GPX8

368. (No4)
   3.0525e-06 prot_P36969 [extracellular] + pmet_HMR_0960 [cytosol] → 5(S)-HETE [cytosol] + GSSG [cytosol] + H2O [cytosol]
   Genes: GPX4

369. (No5)
   1.3607e-06 prot_P18283 [extracellular] + pmet_HMR_0960 [cytosol] → 5(S)-HETE [cytosol] + GSSG [cytosol] + H2O [cytosol]
   Genes: GPX2

370. (No6)
   1.3607e-06 prot_P22352 [extracellular] + pmet_HMR_0960 [cytosol] → 5(S)-HETE [cytosol] + GSSG [cytosol] + H2O [cytosol]
   Genes: GPX3

371. (No7)
   1.3607e-06 prot_P07203 [extracellular] + pmet_HMR_0960 [cytosol] → 5(S)-HETE [cytosol] + GSSG [cytosol] + H2O [cytosol]
   Genes: GPX1

372. (arm)
   5(S)-HPETE + 2 GSH → pmet_HMR_0963  (mitochondria)
   Genes: GPX7 or PRDX6 or GPX8 or GPX4 or GPX2 or GPX3 or GPX1

373. (No1)
   1.3607e-06 prot_Q96SL4 [extracellular] + pmet_HMR_0963 [mitochondria] → 5(S)-HETE [mitochondria] + GSSG [mitochondria] + H2O [mitochondria]
   Genes: GPX7

374. (No1)
   5(S)-HETE [mitochondria] + 2 H+ [mitochondria] + O2 [mitochondria] + 2.1204e-05 prot_P18054 [extracellular] → H2O [mitochondria] + leukotriene B4 [mitochondria]
   Genes: ALOX12

375. (No2)
   1.3275e-08 prot_P30041 [extracellular] + pmet_HMR_0963 [mitochondria] → 5(S)-HETE [mitochondria] + GSSG [mitochondria] + H2O [mitochondria]
   Genes: PRDX6

376. (No3)
   1.3607e-06 prot_Q8TED1 [extracellular] + pmet_HMR_0963 [mitochondria] → 5(S)-HETE [mitochondria] + GSSG [mitochondria] + H2O [mitochondria]
   Genes: GPX8

377. (No4)
   3.0525e-06 prot_P36969 [extracellular] + pmet_HMR_0963 [mitochondria] → 5(S)-HETE [mitochondria] + GSSG [mitochondria] + H2O [mitochondria]
   Genes: GPX4

378. (No5)
   1.3607e-06 prot_P18283 [extracellular] + pmet_HMR_0963 [mitochondria] → 5(S)-HETE [mitochondria] + GSSG [mitochondria] + H2O [mitochondria]
   Genes: GPX2

379. (No6)
   1.3607e-06 prot_P22352 [extracellular] + pmet_HMR_0963 [mitochondria] → 5(S)-HETE [mitochondria] + GSSG [mitochondria] + H2O [mitochondria]
   Genes: GPX3

380. (No7)
   1.3607e-06 prot_P07203 [extracellular] + pmet_HMR_0963 [mitochondria] → 5(S)-HETE [mitochondria] + GSSG [mitochondria] + H2O [mitochondria]
   Genes: GPX1

381. (No1)
   arachidonate [cytosol] + O2 [cytosol] + 6.0386e-06 prot_P18054 [extracellular] → 12(S)-HPETE [cytosol]
   Genes: ALOX12

382. (No1)
   12(S)-HPETE [cytosol] + 2 GSH [cytosol] + 6.0386e-06 prot_P18054 [extracellular] → 12(S)-HETE [cytosol] + GSSG [cytosol] + H2O [cytosol]
   Genes: ALOX12

383. (arm)
   12(S)-HETE + H+ + NADPH + O2 → pmet_HMR_1071  (cytosol)
   Genes: CYP4F11 or CYP4F2 or CYP4F3

384. (No1)
   0.0006065 prot_Q9HBI6 [extracellular] + pmet_HMR_1071 [cytosol] → 12,20-diHETE [cytosol] + H2O [cytosol] + NADP+ [cytosol]
   Genes: CYP4F11

385. (No2)
   0.0006065 prot_P78329 [extracellular] + pmet_HMR_1071 [cytosol] → 12,20-diHETE [cytosol] + H2O [cytosol] + NADP+ [cytosol]
   Genes: CYP4F2

386. (No3)
   9.1075e-06 prot_Q08477 [extracellular] + pmet_HMR_1071 [cytosol] → 12,20-diHETE [cytosol] + H2O [cytosol] + NADP+ [cytosol]
   Genes: CYP4F3

387. (arm)
   12(S)-HETE + H+ + NADH → pmet_HMR_1074  (cytosol)
   Genes: PTGR1 or HSD17B12

388. (No1)
   pmet_HMR_1074 [cytosol] + 3.7037e-06 prot_Q14914 [extracellular] → 12-hetre [cytosol] + NAD+ [cytosol]
   Genes: PTGR1

389. (reversible) (arm)
   12-hetre + NAD+ → pmet_HMR_1074_REV  (cytosol)
   Genes: PTGR1 or HSD17B12

390. (reversible) (No1)
   0.00057249 prot_Q14914 [extracellular] + pmet_HMR_1074_REV [cytosol] → 12(S)-HETE [cytosol] + H+ [cytosol] + NADH [cytosol]
   Genes: PTGR1

391. (reversible) (No2)
   4.7893e-05 prot_Q53GQ0 [extracellular] + pmet_HMR_1074_REV [cytosol] → 12(S)-HETE [cytosol] + H+ [cytosol] + NADH [cytosol]
   Genes: HSD17B12

392. (No2)
   4.7893e-05 prot_Q53GQ0 [extracellular] + pmet_HMR_1074 [cytosol] → 12-hetre [cytosol] + NAD+ [cytosol]
   Genes: HSD17B12

393. (arm)
   12(S)-HPETE → pmet_HMR_1043  (cytosol)
   Genes: GPX7 or PRDX6 or GPX8 or GPX4 or GPX2 or GPX3 or GPX1

394. (No1)
   4.1459e-07 prot_Q96SL4 [extracellular] + pmet_HMR_1043 [cytosol] → hepoxilin A3 [cytosol]
   Genes: GPX7

395. (arm)
   GSH + hepoxilin A3 → pmet_HMR_1050  (cytosol)
   Genes: MGST1 or GSTO2 or MGST2 or GSTZ1 or GSTM1 or GSTM3 or MGST3 or GSTO1 or GSTM4 or GSTA4 or GSTT1 or GSTK1 or GSTM2 or GSTA1 or GSTA2

396. (No1)
   2.0276e-07 prot_P10620 [extracellular] + pmet_HMR_1050 [cytosol] → hepoxilin A3-c [cytosol]
   Genes: MGST1

397. (reversible) (arm)
   hepoxilin A3-c → pmet_HMR_1050_REV  (cytosol)
   Genes: MGST1 or GSTO2 or MGST2 or GSTZ1 or GSTM1 or GSTM3 or MGST3 or GSTO1 or GSTM4 or GSTA4 or GSTT1 or GSTK1 or GSTM2 or GSTA1 or GSTA2

398. (reversible) (No1)
   2.8935e-08 prot_P10620 [extracellular] + pmet_HMR_1050_REV [cytosol] → GSH [cytosol] + hepoxilin A3 [cytosol]
   Genes: MGST1

399. (arm)
   H2O + hepoxilin A3 → pmet_HMR_1055  (cytosol)
   Genes: EPHX2 or EPHX1

400. (No1)
   5.5556e-05 prot_P34913 [extracellular] + pmet_HMR_1055 [cytosol] → trioxilin A3 [cytosol]
   Genes: EPHX2

401. (reversible) (arm)
   trioxilin A3 → pmet_HMR_1055_REV  (cytosol)
   Genes: EPHX2 or EPHX1

402. (reversible) (No1)
   5.5556e-05 prot_P34913 [extracellular] + pmet_HMR_1055_REV [cytosol] → H2O [cytosol] + hepoxilin A3 [cytosol]
   Genes: EPHX2

403. (arm)
   H+ + hepoxilin A3 + NADPH + O2 → pmet_HMR_1059  (cytosol)
   Genes: CYP4F11 or CYP4F2 or CYP4F3

404. (No1)
   0.0006065 prot_Q9HBI6 [extracellular] + pmet_HMR_1059 [cytosol] → 20-OH-hepoxilin A3 [cytosol] + H2O [cytosol] + NADP+ [cytosol]
   Genes: CYP4F11

405. (No2)
   0.0006065 prot_P78329 [extracellular] + pmet_HMR_1059 [cytosol] → 20-OH-hepoxilin A3 [cytosol] + H2O [cytosol] + NADP+ [cytosol]
   Genes: CYP4F2

406. (No3)
   9.1075e-06 prot_Q08477 [extracellular] + pmet_HMR_1059 [cytosol] → 20-OH-hepoxilin A3 [cytosol] + H2O [cytosol] + NADP+ [cytosol]
   Genes: CYP4F3

407. (reversible) (arm)
   hepoxilin A3 → pmet_HMR_1043_REV  (cytosol)
   Genes: GPX7 or PRDX6 or GPX8 or GPX4 or GPX2 or GPX3 or GPX1

408. (reversible) (No1)
   4.1459e-07 prot_Q96SL4 [extracellular] + pmet_HMR_1043_REV [cytosol] → 12(S)-HPETE [cytosol]
   Genes: GPX7

409. (reversible) (No2)
   1.3275e-08 prot_P30041 [extracellular] + pmet_HMR_1043_REV [cytosol] → 12(S)-HPETE [cytosol]
   Genes: PRDX6

410. (reversible) (No3)
   4.1459e-07 prot_Q8TED1 [extracellular] + pmet_HMR_1043_REV [cytosol] → 12(S)-HPETE [cytosol]
   Genes: GPX8

411. (reversible) (No4)
   3.0525e-06 prot_P36969 [extracellular] + pmet_HMR_1043_REV [cytosol] → 12(S)-HPETE [cytosol]
   Genes: GPX4

412. (reversible) (No5)
   4.1459e-07 prot_P18283 [extracellular] + pmet_HMR_1043_REV [cytosol] → 12(S)-HPETE [cytosol]
   Genes: GPX2

413. (reversible) (No6)
   4.1459e-07 prot_P22352 [extracellular] + pmet_HMR_1043_REV [cytosol] → 12(S)-HPETE [cytosol]
   Genes: GPX3

414. (reversible) (No7)
   4.1459e-07 prot_P07203 [extracellular] + pmet_HMR_1043_REV [cytosol] → 12(S)-HPETE [cytosol]
   Genes: GPX1

415. (reversible) (No2)
   0.00020745 prot_P07099 [extracellular] + pmet_HMR_1055_REV [cytosol] → H2O [cytosol] + hepoxilin A3 [cytosol]
   Genes: EPHX1

416. (No2)
   0.00020745 prot_P07099 [extracellular] + pmet_HMR_1055 [cytosol] → trioxilin A3 [cytosol]
   Genes: EPHX1

417. (reversible) (No2)
   2.8935e-08 prot_Q9H4Y5 [extracellular] + pmet_HMR_1050_REV [cytosol] → GSH [cytosol] + hepoxilin A3 [cytosol]
   Genes: GSTO2

418. (reversible) (No3)
   2.8935e-08 prot_Q99735 [extracellular] + pmet_HMR_1050_REV [cytosol] → GSH [cytosol] + hepoxilin A3 [cytosol]
   Genes: MGST2

419. (reversible) (No4)
   2.8935e-08 prot_O43708 [extracellular] + pmet_HMR_1050_REV [cytosol] → GSH [cytosol] + hepoxilin A3 [cytosol]
   Genes: GSTZ1

420. (reversible) (No5)
   2.8935e-08 prot_P09488 [extracellular] + pmet_HMR_1050_REV [cytosol] → GSH [cytosol] + hepoxilin A3 [cytosol]
   Genes: GSTM1

421. (reversible) (No6)
   2.8935e-08 prot_P21266 [extracellular] + pmet_HMR_1050_REV [cytosol] → GSH [cytosol] + hepoxilin A3 [cytosol]
   Genes: GSTM3

422. (reversible) (No7)
   2.8935e-08 prot_O14880 [extracellular] + pmet_HMR_1050_REV [cytosol] → GSH [cytosol] + hepoxilin A3 [cytosol]
   Genes: MGST3

423. (reversible) (No8)
   2.8935e-08 prot_P78417 [extracellular] + pmet_HMR_1050_REV [cytosol] → GSH [cytosol] + hepoxilin A3 [cytosol]
   Genes: GSTO1

424. (reversible) (No9)
   2.8935e-08 prot_Q03013 [extracellular] + pmet_HMR_1050_REV [cytosol] → GSH [cytosol] + hepoxilin A3 [cytosol]
   Genes: GSTM4

425. (reversible) (No10)
   2.8935e-08 prot_O15217 [extracellular] + pmet_HMR_1050_REV [cytosol] → GSH [cytosol] + hepoxilin A3 [cytosol]
   Genes: GSTA4

426. (reversible) (No11)
   2.8935e-08 prot_Q9Y2Q3 [extracellular] + pmet_HMR_1050_REV [cytosol] → GSH [cytosol] + hepoxilin A3 [cytosol]
   Genes: GSTK1

427. (reversible) (No12)
   2.8935e-08 prot_P28161 [extracellular] + pmet_HMR_1050_REV [cytosol] → GSH [cytosol] + hepoxilin A3 [cytosol]
   Genes: GSTM2

428. (reversible) (No13)
   2.8935e-08 prot_P08263 [extracellular] + pmet_HMR_1050_REV [cytosol] → GSH [cytosol] + hepoxilin A3 [cytosol]
   Genes: GSTA1

429. (reversible) (No14)
   2.8935e-08 prot_P09210 [extracellular] + pmet_HMR_1050_REV [cytosol] → GSH [cytosol] + hepoxilin A3 [cytosol]
   Genes: GSTA2

430. (No2)
   2.0276e-07 prot_Q9H4Y5 [extracellular] + pmet_HMR_1050 [cytosol] → hepoxilin A3-c [cytosol]
   Genes: GSTO2

431. (No3)
   2.0276e-07 prot_Q99735 [extracellular] + pmet_HMR_1050 [cytosol] → hepoxilin A3-c [cytosol]
   Genes: MGST2

432. (No4)
   2.0276e-07 prot_O43708 [extracellular] + pmet_HMR_1050 [cytosol] → hepoxilin A3-c [cytosol]
   Genes: GSTZ1

433. (No5)
   2.0276e-07 prot_P09488 [extracellular] + pmet_HMR_1050 [cytosol] → hepoxilin A3-c [cytosol]
   Genes: GSTM1

434. (No6)
   2.0276e-07 prot_P21266 [extracellular] + pmet_HMR_1050 [cytosol] → hepoxilin A3-c [cytosol]
   Genes: GSTM3

435. (No7)
   2.0276e-07 prot_O14880 [extracellular] + pmet_HMR_1050 [cytosol] → hepoxilin A3-c [cytosol]
   Genes: MGST3

436. (No8)
   2.0276e-07 prot_P78417 [extracellular] + pmet_HMR_1050 [cytosol] → hepoxilin A3-c [cytosol]
   Genes: GSTO1

437. (No9)
   2.0276e-07 prot_Q03013 [extracellular] + pmet_HMR_1050 [cytosol] → hepoxilin A3-c [cytosol]
   Genes: GSTM4

438. (No10)
   2.0276e-07 prot_O15217 [extracellular] + pmet_HMR_1050 [cytosol] → hepoxilin A3-c [cytosol]
   Genes: GSTA4

439. (No11)
   2.0276e-07 prot_Q9Y2Q3 [extracellular] + pmet_HMR_1050 [cytosol] → hepoxilin A3-c [cytosol]
   Genes: GSTK1

440. (No12)
   2.0276e-07 prot_P28161 [extracellular] + pmet_HMR_1050 [cytosol] → hepoxilin A3-c [cytosol]
   Genes: GSTM2

441. (No13)
   2.0276e-07 prot_P08263 [extracellular] + pmet_HMR_1050 [cytosol] → hepoxilin A3-c [cytosol]
   Genes: GSTA1

442. (No14)
   2.0276e-07 prot_P09210 [extracellular] + pmet_HMR_1050 [cytosol] → hepoxilin A3-c [cytosol]
   Genes: GSTA2

443. (No2)
   1.3275e-08 prot_P30041 [extracellular] + pmet_HMR_1043 [cytosol] → hepoxilin A3 [cytosol]
   Genes: PRDX6

444. (No3)
   4.1459e-07 prot_Q8TED1 [extracellular] + pmet_HMR_1043 [cytosol] → hepoxilin A3 [cytosol]
   Genes: GPX8

445. (No4)
   3.0525e-06 prot_P36969 [extracellular] + pmet_HMR_1043 [cytosol] → hepoxilin A3 [cytosol]
   Genes: GPX4

446. (No5)
   4.1459e-07 prot_P18283 [extracellular] + pmet_HMR_1043 [cytosol] → hepoxilin A3 [cytosol]
   Genes: GPX2

447. (No6)
   4.1459e-07 prot_P22352 [extracellular] + pmet_HMR_1043 [cytosol] → hepoxilin A3 [cytosol]
   Genes: GPX3

448. (No7)
   4.1459e-07 prot_P07203 [extracellular] + pmet_HMR_1043 [cytosol] → hepoxilin A3 [cytosol]
   Genes: GPX1

449. (No1)
   arachidonate [endoplasmic reticulum] + O2 [endoplasmic reticulum] + 6.0386e-06 prot_P18054 [extracellular] → 12(S)-HPETE [endoplasmic reticulum]
   Genes: ALOX12

450. (No1)
   12(S)-HPETE [endoplasmic reticulum] + 2 GSH [endoplasmic reticulum] + 6.0386e-06 prot_P18054 [extracellular] → 12(S)-HETE [endoplasmic reticulum] + GSSG [endoplasmic reticulum] + H2O [endoplasmic reticulum]
   Genes: ALOX12

451. (arm)
   12(S)-HETE + H+ + NADPH + O2 → pmet_HMR_1072  (endoplasmic reticulum)
   Genes: CYP4F11 or CYP4F2 or CYP4F3

452. (No1)
   0.0006065 prot_Q9HBI6 [extracellular] + pmet_HMR_1072 [endoplasmic reticulum] → 12,20-diHETE [endoplasmic reticulum] + H2O [endoplasmic reticulum] + NADP+ [endoplasmic reticulum]
   Genes: CYP4F11

453. (No2)
   0.0006065 prot_P78329 [extracellular] + pmet_HMR_1072 [endoplasmic reticulum] → 12,20-diHETE [endoplasmic reticulum] + H2O [endoplasmic reticulum] + NADP+ [endoplasmic reticulum]
   Genes: CYP4F2

454. (No3)
   9.1075e-06 prot_Q08477 [extracellular] + pmet_HMR_1072 [endoplasmic reticulum] → 12,20-diHETE [endoplasmic reticulum] + H2O [endoplasmic reticulum] + NADP+ [endoplasmic reticulum]
   Genes: CYP4F3

455. (arm)
   12(S)-HPETE → pmet_HMR_1049  (endoplasmic reticulum)
   Genes: GPX7 or PRDX6 or GPX8 or GPX4 or GPX2 or GPX3 or GPX1

456. (No1)
   4.1459e-07 prot_Q96SL4 [extracellular] + pmet_HMR_1049 [endoplasmic reticulum] → hepoxilin A3 [endoplasmic reticulum]
   Genes: GPX7

457. (arm)
   H2O + hepoxilin A3 → pmet_HMR_1057  (endoplasmic reticulum)
   Genes: EPHX2 or EPHX1

458. (No1)
   5.5556e-05 prot_P34913 [extracellular] + pmet_HMR_1057 [endoplasmic reticulum] → trioxilin A3 [endoplasmic reticulum]
   Genes: EPHX2

459. (reversible) (arm)
   trioxilin A3 → pmet_HMR_1057_REV  (endoplasmic reticulum)
   Genes: EPHX2 or EPHX1

460. (reversible) (No1)
   5.5556e-05 prot_P34913 [extracellular] + pmet_HMR_1057_REV [endoplasmic reticulum] → H2O [endoplasmic reticulum] + hepoxilin A3 [endoplasmic reticulum]
   Genes: EPHX2

461. (arm)
   H+ + hepoxilin A3 + NADPH + O2 → pmet_HMR_1061  (endoplasmic reticulum)
   Genes: CYP4F11 or CYP4F2 or CYP4F3

462. (No1)
   0.0006065 prot_Q9HBI6 [extracellular] + pmet_HMR_1061 [endoplasmic reticulum] → 20-OH-hepoxilin A3 [endoplasmic reticulum] + H2O [endoplasmic reticulum] + NADP+ [endoplasmic reticulum]
   Genes: CYP4F11

463. (No2)
   0.0006065 prot_P78329 [extracellular] + pmet_HMR_1061 [endoplasmic reticulum] → 20-OH-hepoxilin A3 [endoplasmic reticulum] + H2O [endoplasmic reticulum] + NADP+ [endoplasmic reticulum]
   Genes: CYP4F2

464. (No3)
   9.1075e-06 prot_Q08477 [extracellular] + pmet_HMR_1061 [endoplasmic reticulum] → 20-OH-hepoxilin A3 [endoplasmic reticulum] + H2O [endoplasmic reticulum] + NADP+ [endoplasmic reticulum]
   Genes: CYP4F3

465. (reversible) (arm)
   hepoxilin A3 → pmet_HMR_1049_REV  (endoplasmic reticulum)
   Genes: GPX7 or PRDX6 or GPX8 or GPX4 or GPX2 or GPX3 or GPX1

466. (reversible) (No1)
   4.1459e-07 prot_Q96SL4 [extracellular] + pmet_HMR_1049_REV [endoplasmic reticulum] → 12(S)-HPETE [endoplasmic reticulum]
   Genes: GPX7

467. (reversible) (No2)
   1.3275e-08 prot_P30041 [extracellular] + pmet_HMR_1049_REV [endoplasmic reticulum] → 12(S)-HPETE [endoplasmic reticulum]
   Genes: PRDX6

468. (reversible) (No3)
   4.1459e-07 prot_Q8TED1 [extracellular] + pmet_HMR_1049_REV [endoplasmic reticulum] → 12(S)-HPETE [endoplasmic reticulum]
   Genes: GPX8

469. (reversible) (No4)
   3.0525e-06 prot_P36969 [extracellular] + pmet_HMR_1049_REV [endoplasmic reticulum] → 12(S)-HPETE [endoplasmic reticulum]
   Genes: GPX4

470. (reversible) (No5)
   4.1459e-07 prot_P18283 [extracellular] + pmet_HMR_1049_REV [endoplasmic reticulum] → 12(S)-HPETE [endoplasmic reticulum]
   Genes: GPX2

471. (reversible) (No6)
   4.1459e-07 prot_P22352 [extracellular] + pmet_HMR_1049_REV [endoplasmic reticulum] → 12(S)-HPETE [endoplasmic reticulum]
   Genes: GPX3

472. (reversible) (No7)
   4.1459e-07 prot_P07203 [extracellular] + pmet_HMR_1049_REV [endoplasmic reticulum] → 12(S)-HPETE [endoplasmic reticulum]
   Genes: GPX1

473. (reversible) (No2)
   0.00020745 prot_P07099 [extracellular] + pmet_HMR_1057_REV [endoplasmic reticulum] → H2O [endoplasmic reticulum] + hepoxilin A3 [endoplasmic reticulum]
   Genes: EPHX1

474. (No2)
   0.00020745 prot_P07099 [extracellular] + pmet_HMR_1057 [endoplasmic reticulum] → trioxilin A3 [endoplasmic reticulum]
   Genes: EPHX1

475. (No2)
   1.3275e-08 prot_P30041 [extracellular] + pmet_HMR_1049 [endoplasmic reticulum] → hepoxilin A3 [endoplasmic reticulum]
   Genes: PRDX6

476. (No3)
   4.1459e-07 prot_Q8TED1 [extracellular] + pmet_HMR_1049 [endoplasmic reticulum] → hepoxilin A3 [endoplasmic reticulum]
   Genes: GPX8

477. (No4)
   3.0525e-06 prot_P36969 [extracellular] + pmet_HMR_1049 [endoplasmic reticulum] → hepoxilin A3 [endoplasmic reticulum]
   Genes: GPX4

478. (No5)
   4.1459e-07 prot_P18283 [extracellular] + pmet_HMR_1049 [endoplasmic reticulum] → hepoxilin A3 [endoplasmic reticulum]
   Genes: GPX2

479. (No6)
   4.1459e-07 prot_P22352 [extracellular] + pmet_HMR_1049 [endoplasmic reticulum] → hepoxilin A3 [endoplasmic reticulum]
   Genes: GPX3

480. (No7)
   4.1459e-07 prot_P07203 [extracellular] + pmet_HMR_1049 [endoplasmic reticulum] → hepoxilin A3 [endoplasmic reticulum]
   Genes: GPX1

481. (arm)
   arachidonyl-CoA + H2O → pmet_HMR_3015  (peroxisome)
   Genes: ACOT7 or ACOT2 or PPT1 or ACOT1 or PPT2

482. (No1)
   8.4175e-07 prot_O00154 [extracellular] + pmet_HMR_3015 [peroxisome] → arachidonate [peroxisome] + CoA [peroxisome]
   Genes: ACOT7

483. (No2)
   8.4175e-07 prot_P49753 [extracellular] + pmet_HMR_3015 [peroxisome] → arachidonate [peroxisome] + CoA [peroxisome]
   Genes: ACOT2

484. (No3)
   2.442e-05 prot_P50897 [extracellular] + pmet_HMR_3015 [peroxisome] → arachidonate [peroxisome] + CoA [peroxisome]
   Genes: PPT1

485. (No4)
   8.4175e-07 prot_Q86TX2 [extracellular] + pmet_HMR_3015 [peroxisome] → arachidonate [peroxisome] + CoA [peroxisome]
   Genes: ACOT1

486. (No5)
   1.5964e-07 prot_Q9UMR5 [extracellular] + pmet_HMR_3015 [peroxisome] → arachidonate [peroxisome] + CoA [peroxisome]
   Genes: PPT2

487. (arm)
   15(S)-HPETE → pmet_HMR_0991  (cytosol)
   Genes: CYP2D6 or CYP3A5 or CYP19A1 or CYP1A1 or CYP3A7 or CYP2S1 or CYP4F11 or CYP4F12

488. (No1)
   2.2694e-06 prot_P10635 [extracellular] + pmet_HMR_0991 [cytosol] → 15H-11,12-EETA [cytosol]
   Genes: CYP2D6

489. (reversible) (arm)
   15H-11,12-EETA → pmet_HMR_0991_REV  (cytosol)
   Genes: CYP2D6 or CYP3A5 or CYP19A1 or CYP1A1 or CYP3A7 or CYP2S1 or CYP4F11 or CYP4F12

Subsystem: Arachidonic acid metabolism